Inositol phosphate metabolism in Aliarcobacter butzleri RM4018
Subsystem of 367737.6 (emmamglass/PATHGENN), a genome-scale metabolic model of Aliarcobacter butzleri RM4018. It holds 5 reactions and 4 genes.
The model file names no subsystems; reactions are grouped by the subsystem or pathway that their identifiers have in BiGG, VMH, KEGG or MetaCyc, so a group may be only a fragment of its pathway.
Identifiers like abu:Abu_0443 are KEGG genes, often of other species, which seem to stand in for this genome's matching genes.

- Inositol 4-phosphate + H2O → Phosphate + L-Inositol in the cytosol. 1D-myo-Inositol 4-phosphate phosphohydrolase (EC 3.1.3.25), encoded by abu:Abu_0443 or abu:Abu_1825 or thet:F1847_01610.
- L-Inositol + CDP-diacylglycerol ⇌ 1-Phosphatidyl-myo-inositol + CMP + H+ in the cytosol. CDPdiacylglycerol:myo-inositol 3-phosphatidyltransferase (EC 2.7.8.11), no gene assigned.
- H2O + 1-Phosphatidyl-myo-inositol ⇌ H+ + Inositol 1-phosphate + 1,2-Diacyl-sn-glycerol in the cytosol. 1-Phosphatidyl-D-myo-inositol inositolphosphohydrolase (EC 3.1.4.3, 4.6.1.13), no gene assigned.
- Inositol 1-phosphate + H2O → L-Inositol + Phosphate in the cytosol. 1D-myo-Inositol 1-phosphate phosphohydrolase (EC 3.1.3.25), encoded by abu:Abu_0443 or abu:Abu_1825 or thet:F1847_01610.
- (+)-chiro-inositol + NAD ⇌ (2R,3R,4S,5S,6R)-2,3,4,5,6-pentahydroxycyclohexanone + NADH + H+ in the cytosol. D-Chiro-Inositol:Nad+ Oxidoreductase (EC 1.1.1.18, 1.1.1.369), encoded by tta:Theth_1086.